superpathway of chorismate metabolism in uncultured Ruminococcus sp.
Subsystem of 165186.0 (lanl/friendlyNets), a genome-scale metabolic model of uncultured Ruminococcus sp.. It holds 4 reactions and 4 genes.
The model file names no subsystems; reactions are grouped by the subsystem or pathway that their identifiers have in BiGG, VMH, KEGG or MetaCyc, so a group may be only a fragment of its pathway.

1. 1,4-dihydroxy-2-naphthoate octaprenyltransferase, EC 2.5.1.74
   1-4-Dihydroxy-2-naphthoate + Farnesylfarnesylgeraniol → 2-Demethylmenaquinol 8 + CO2 + PPi  (cytosol)
   Genes: SCJ39725.1

2. S-adenosylmethione:2-demthylmenaquinole methyltransferase (menaquinone 8), EC 2.1.1.163
   S-Adenosyl-L-methionine + 2-Demethylmenaquinol 8 ⇌ S-Adenosyl-homocysteine + H+ + Menaquinol 8  (cytosol)
   Genes: SCJ39752.1

3. GTP 7,8-8,9-dihydrolase, EC 3.5.4.16
   H2O + GTP → Formate + H+ + 7,8-Dihydroneopterin 3'-triphosphate  (cytosol)
   Genes: SCI17008.1 or SCJ01495.1

4. 5-demethylubiquinone-8 methyltransferase, EC 2.1.1.64
   S-Adenosyl-L-methionine + 2-Octaprenyl-3-methyl-5-hydroxy-6-methoxy-1,4-benzoquinone → S-Adenosyl-homocysteine + H+ + Ubiquinol-8  (cytosol)

Genes: SCJ39725.1, SCI17008.1, SCJ01495.1, SCJ39752.1